AGORA2 Cutibacterium acnes HL083PA2: Purine synthesis
Organism: Cutibacterium acnes HL083PA2
11 reactions and 10 genes.

1. adenylsuccinate lyase, EC 4.3.2.2
   N6-(1,2-Dicarboxyethyl)-AMP <-> AMP + Fumarate  (cytosol)
   Genes: (HMPREF9586_RS10985 or WP_002524426.1) or (HMPREF9586_RS10985 or WP_002524426.1)

2. adenylosuccinate lyase, EC 4.3.2.2
   (S)-2-[5-Amino-1-(5-phospho-D-ribosyl)imidazole-4-carboxamido]succinate <-> 5-Amino-1-(5-Phospho-D-ribosyl)imidazole-4-carboxamide + Fumarate  (cytosol)
   Genes: (WP_002524426.1 or HMPREF9586_RS10985) or (WP_002524426.1 or HMPREF9586_RS10985)

3. Phosphoribosylaminoimidazolecarboxamide Formyltransferase, EC 2.1.2.3
   10-Formyltetrahydrofolate + 5-Amino-1-(5-Phospho-D-ribosyl)imidazole-4-carboxamide <-> 5-Formamido-1-(5-phospho-D-ribosyl)imidazole-4-carboxamide + 5,6,7,8-Tetrahydrofolate  (cytosol)
   Genes: 765088.3.2278_12.peg

4. IMP Cyclohydrolase, EC 2.1.2.3, 3.5.4.10
   Water + IMP <-> 5-Formamido-1-(5-phospho-D-ribosyl)imidazole-4-carboxamide  (cytosol)
   Genes: 765088.3.2278_12.peg

5. Glutamine Phosphoribosyldiphosphate Amidotransferase, EC 2.4.2.14
   L-glutamine + Water + 5-Phospho-alpha-D-ribose 1-diphosphate -> L-glutamate + Diphosphate + 5-Phospho-beta-D-ribosylamine  (cytosol)
   Genes: 765088.3.2176.peg

6. phosphoribosylglycinamide synthetase, EC 6.3.4.13
   ATP + Glycine + 5-Phospho-beta-D-ribosylamine -> ADP + N1-(5-Phospho-D-ribosyl)glycinamide + proton + hydrogenphosphate  (cytosol)
   Genes: 765088.3.9.peg

7. phosphoribosylglycinamide formyltransferase, irreversible, EC 2.1.2.2
   10-Formyltetrahydrofolate + N1-(5-Phospho-D-ribosyl)glycinamide -> N2-Formyl-N1-(5-phospho-D-ribosyl)glycinamide + proton + 5,6,7,8-Tetrahydrofolate  (cytosol)
   Genes: 765088.3.2279_3.peg

8. Phosphoribosylformylglycinamidine Synthase, EC 6.3.5.3
   ATP + N2-Formyl-N1-(5-phospho-D-ribosyl)glycinamide + L-glutamine + Water -> ADP + 2-(Formamido)-N1-(5-phospho-D-ribosyl)acetamidine + L-glutamate + proton + hydrogenphosphate  (cytosol)
   Genes: 765088.3.3_6.peg

9. phosphoribosylaminoimidazole synthase, EC 6.3.3.1
   ATP + 2-(Formamido)-N1-(5-phospho-D-ribosyl)acetamidine -> ADP + 5-amino-1-(5-phospho-D-ribosyl)imidazole + 2 proton + hydrogenphosphate  (cytosol)
   Genes: 765088.3.2177_8.peg

10. Phosphoribosylaminoimidazole carboxylase, EC 4.1.1.21
   5-amino-1-(5-phospho-D-ribosyl)imidazole + ATP + Bicarbonate -> 5-amino-1-(5-phospho-D-ribosyl)imidazole-4-carboxylate + ADP + proton + hydrogenphosphate  (cytosol)
   Genes: 765088.3.2110_9.peg

11. phosphoribosylaminoimidazolesuccinocarboxamide synthase, EC 6.3.2.6
   5-amino-1-(5-phospho-D-ribosyl)imidazole-4-carboxylate + L-aspartate + ATP -> (S)-2-[5-Amino-1-(5-phospho-D-ribosyl)imidazole-4-carboxamido]succinate + ADP + proton + hydrogenphosphate  (cytosol)
   Genes: 765088.3.4_10.peg